Membrane bioenergetics in Bacillus subtilis subsp. subtilis str. 168
Subsystem of uh2_transposed_filled_constrained (YahyaFarooqi/AntiGEM), a genome-scale metabolic model of Bacillus subtilis subsp. subtilis str. 168. It holds 3 reactions and 10 genes.
The model file names no subsystems; reactions are grouped by the subsystem or pathway that their identifiers have in BiGG, VMH, KEGG or MetaCyc, so a group may be only a fragment of its pathway.

1. Cytochrome c reductase  menaquinol 7 3 protons (CYOR3m)
   2 Ferricytochrome c C42H50FeN8O6S2 [cytosol] + H+ [cytosol] + Menaquinol 7 [cytosol] => 2 Ferrocytochrome c C42H50FeN8O6S2 [cytosol] + 3 H+ [extracellular space] + Menaquinone 7 [cytosol]
   Genes: qcrA [BSU22560] and qcrB [BSU22550] and qcrC [BSU22540]
   MetaNetX MNXR138193

2. Cytochrome c oxidase  He   2 (CYOO3), EC 1.9.3.1
   2 Ferrocytochrome c C42H50FeN8O6S2 [cytosol] + 6 H+ [cytosol] + 0.5 O2 [cytosol] => 2 Ferricytochrome c C42H50FeN8O6S2 [cytosol] + H2O [cytosol] + 4 H+ [extracellular space]
   Genes: ctaC [BSU14890] and ctaD [BSU14900] and ctaE [BSU14910] and ctaF [BSU14920]
   MetaNetX MNXR138190

3. NADH dehydrogenase  Menaquinone 7  no proton (NADH4)
   H+ + Menaquinone 7 + NADH => Menaquinol 7 + NAD+  (cytosol)
   Genes: yutJ [BSU32200] or ndh [BSU12290] or yumB [BSU32100]
   Rhea 35562, 35559; MetaNetX MNXR101871